Pathway: Biosynthesis of amino acids - Pseudomonas syringae pv. tomato DC3000
KEGG pathway pst01230
Organism: Pseudomonas syringae pv. tomato DC3000 (Prokaryotes > Bacteria > other Gammaproteobacteria > Pseudomonas)
The steps and any description are KEGG's general ones. This genome's genes are matched to them by orthology.
Class: Pathway map

## Valine/isoleucine biosynthesis, pyruvate => valine / 2-oxobutanoate => isoleucine (module M00019, complete in this genome)
(1) Pyruvate => (S)-2-Acetolactate. (S)-2-Acetolactate + CO2 <=> 2 Pyruvate (R00226, EC 2.2.1.6). Catalysed by acetolactate synthase I/II/III large subunit: ilvB (PSPTO_0981); acetolactate synthase I/III small subunit: ilvN (PSPTO_0982).
(2) (S)-2-Acetolactate <=> 3-Hydroxy-3-methyl-2-oxobutanoic acid (R05071, EC 1.1.1.86). Catalysed by ketol-acid reductoisomerase: ilvC (PSPTO_0983).
(3) 3-Hydroxy-3-methyl-2-oxobutanoic acid => (R)-2,3-Dihydroxy-3-methylbutanoate. (R)-2,3-Dihydroxy-3-methylbutanoate + NADP+ <=> 3-Hydroxy-3-methyl-2-oxobutanoic acid + NADPH + H+ (R04440, EC 1.1.1.86). Catalysed by ketol-acid reductoisomerase: ilvC.
  Alternative to steps 2-3: (S)-2-Acetolactate => (R)-2,3-Dihydroxy-3-methylbutanoate. (R)-2,3-Dihydroxy-3-methylbutanoate + NADP+ <=> (S)-2-Acetolactate + NADPH + H+ (R04439, EC 1.1.1.86). Catalysed by ketol-acid reductoisomerase: ilvC.
(4) (R)-2,3-Dihydroxy-3-methylbutanoate => 3-Methyl-2-oxobutanoic acid. (R)-2,3-Dihydroxy-3-methylbutanoate <=> 3-Methyl-2-oxobutanoic acid + H2O (R04441, EC 4.2.1.9). Catalysed by dihydroxy-acid dehydratase: ilvD (PSPTO_5057).
(5) 3-Methyl-2-oxobutanoic acid <=> L-Valine. L-Valine + 2-Oxoglutarate <=> 3-Methyl-2-oxobutanoic acid + L-Glutamate (R01214, EC 2.6.1.42). Catalysed by branched-chain amino acid aminotransferase: ilvE (PSPTO_1332).
(6) New starting compound: 2-Oxobutanoate => (S)-2-Aceto-2-hydroxybutanoate. Pyruvate + 2-Oxobutanoate <=> (S)-2-Aceto-2-hydroxybutanoate + CO2 (R08648, EC 2.2.1.6). Catalysed by acetolactate synthase I/II/III large subunit: ilvB; acetolactate synthase I/III small subunit: ilvN.
(7) (S)-2-Aceto-2-hydroxybutanoate <=> (R)-3-Hydroxy-3-methyl-2-oxopentanoate (R05069, EC 1.1.1.86). Catalysed by ketol-acid reductoisomerase: ilvC.
(8) (R)-3-Hydroxy-3-methyl-2-oxopentanoate => (R)-2,3-Dihydroxy-3-methylpentanoate. (R)-2,3-Dihydroxy-3-methylpentanoate + NADP+ <=> (R)-3-Hydroxy-3-methyl-2-oxopentanoate + NADPH + H+ (R05068, EC 1.1.1.86). Catalysed by ketol-acid reductoisomerase: ilvC.
(9) (R)-2,3-Dihydroxy-3-methylpentanoate => (S)-3-Methyl-2-oxopentanoic acid. (R)-2,3-Dihydroxy-3-methylpentanoate <=> (S)-3-Methyl-2-oxopentanoic acid + H2O (R05070, EC 4.2.1.9). Catalysed by dihydroxy-acid dehydratase: ilvD.
(10) (S)-3-Methyl-2-oxopentanoic acid <=> L-Isoleucine. L-Isoleucine + 2-Oxoglutarate <=> (S)-3-Methyl-2-oxopentanoic acid + L-Glutamate (R02199, EC 2.6.1.42). Catalysed by branched-chain amino acid aminotransferase: ilvE.

## Lysine biosynthesis, succinyl-DAP pathway, aspartate => lysine (module M00016, complete in this genome)
(1) L-Aspartate => 4-Phospho-L-aspartate. ATP + L-Aspartate <=> ADP + 4-Phospho-L-aspartate (R00480, EC 2.7.2.4). Catalysed by aspartate kinase: PSPTO_1843.
(2) 4-Phospho-L-aspartate => L-Aspartate 4-semialdehyde. L-Aspartate 4-semialdehyde + Orthophosphate + NADP+ <=> 4-Phospho-L-aspartate + NADPH + H+ (R02291, EC 1.2.1.11). Catalysed by aspartate-semialdehyde dehydrogenase: asd-1 (PSPTO_2176).
(3) L-Aspartate 4-semialdehyde => (2S,4S)-4-Hydroxy-2,3,4,5-tetrahydrodipicolinate. L-Aspartate 4-semialdehyde + Pyruvate <=> (2S,4S)-4-Hydroxy-2,3,4,5-tetrahydrodipicolinate + H2O (R10147, EC 4.3.3.7). Catalysed by 4-hydroxy-tetrahydrodipicolinate synthase: PSPTO_3063, PSPTO_3867, dapA (PSPTO_3953).
(4) (2S,4S)-4-Hydroxy-2,3,4,5-tetrahydrodipicolinate => 2,3,4,5-Tetrahydrodipicolinate. 2,3,4,5-Tetrahydrodipicolinate + NAD+ + H2O <=> (2S,4S)-4-Hydroxy-2,3,4,5-tetrahydrodipicolinate + NADH + H+ (R04198, EC 1.17.1.8). Catalysed by 4-hydroxy-tetrahydrodipicolinate reductase: dapB (PSPTO_4503). Alternatively: 2,3,4,5-Tetrahydrodipicolinate + NADP+ + H2O <=> (2S,4S)-4-Hydroxy-2,3,4,5-tetrahydrodipicolinate + NADPH + H+ (R04199, EC 1.17.1.8). Catalysed by 4-hydroxy-tetrahydrodipicolinate reductase: dapB.
(5) 2,3,4,5-Tetrahydrodipicolinate => N-Succinyl-2-L-amino-6-oxoheptanedioate. Succinyl-CoA + 2,3,4,5-Tetrahydrodipicolinate + H2O <=> CoA + N-Succinyl-2-L-amino-6-oxoheptanedioate (R04365, EC 2.3.1.117). Catalysed by 2,3,4,5-tetrahydropyridine-2,6-dicarboxylate N-succinyltransferase: PSPTO_1528.
(6) N-Succinyl-2-L-amino-6-oxoheptanedioate => N-Succinyl-LL-2,6-diaminoheptanedioate. N-Succinyl-LL-2,6-diaminoheptanedioate + 2-Oxoglutarate <=> N-Succinyl-2-L-amino-6-oxoheptanedioate + L-Glutamate (R04475, EC 2.6.1.17). Catalysed by acetylornithine/N-succinyldiaminopimelate aminotransferase: argD-2 (PSPTO_2618); N-succinyldiaminopimelate aminotransferase: PSPTO_1531.
(7) N-Succinyl-LL-2,6-diaminoheptanedioate => LL-2,6-Diaminoheptanedioate. N-Succinyl-LL-2,6-diaminoheptanedioate + H2O <=> Succinate + LL-2,6-Diaminoheptanedioate (R02734, EC 3.5.1.18). Catalysed by succinyl-diaminopimelate desuccinylase: dapE (PSPTO_1523).
(8) LL-2,6-Diaminoheptanedioate <=> meso-2,6-Diaminoheptanedioate (R02735, EC 5.1.1.7). Catalysed by diaminopimelate epimerase: dapF (PSPTO_0224).
(9) meso-2,6-Diaminoheptanedioate => L-Lysine. meso-2,6-Diaminoheptanedioate <=> L-Lysine + CO2 (R00451, EC 4.1.1.20). Catalysed by diaminopimelate decarboxylase: lsyA-1 (PSPTO_0209), lsyA-2 (PSPTO_0225).

## Shikimate pathway, phosphoenolpyruvate + erythrose-4P => chorismate (module M00022, complete in this genome)
(1) Phosphoenolpyruvate + D-Erythrose 4-phosphate => 2-Dehydro-3-deoxy-D-arabino-heptonate 7-phosphate. Phosphoenolpyruvate + D-Erythrose 4-phosphate + H2O <=> 2-Dehydro-3-deoxy-D-arabino-heptonate 7-phosphate + Orthophosphate (R01826, EC 2.5.1.54). Catalysed by 3-deoxy-7-phosphoheptulonate synthase: PSPTO_1772, aroF-1 (PSPTO_2275), aroF-2 (PSPTO_3027).
(2) 2-Dehydro-3-deoxy-D-arabino-heptonate 7-phosphate => 3-Dehydroquinate. 2-Dehydro-3-deoxy-D-arabino-heptonate 7-phosphate <=> 3-Dehydroquinate + Orthophosphate (R03083, EC 4.2.3.4). Catalysed by 3-dehydroquinate synthase: aroB (PSPTO_5126).
(3) 3-Dehydroquinate => 3-Dehydroshikimate. 3-Dehydroquinate <=> 3-Dehydroshikimate + H2O (R03084, EC 4.2.1.10). Catalysed by 3-dehydroquinate dehydratase II: aroQ (PSPTO_4859).
(4) 3-Dehydroshikimate => Shikimate. Shikimate + NADP+ <=> 3-Dehydroshikimate + NADPH + H+ (R02413, EC 1.1.1.25). Catalysed by shikimate dehydrogenase: aroE (PSPTO_0169).
(5) Shikimate => Shikimate 3-phosphate. ATP + Shikimate <=> ADP + Shikimate 3-phosphate (R02412, EC 2.7.1.71). Catalysed by shikimate kinase: aroK (PSPTO_5127).
(6) Shikimate 3-phosphate => 5-O-(1-Carboxyvinyl)-3-phosphoshikimate. Phosphoenolpyruvate + Shikimate 3-phosphate <=> Orthophosphate + 5-O-(1-Carboxyvinyl)-3-phosphoshikimate (R03460, EC 2.5.1.19). Catalysed by 3-phosphoshikimate 1-carboxyvinyltransferase: aroA (PSPTO_1041); cyclohexadieny/prephenate dehydrogenase / 3-phosphoshikimate 1-carboxyvinyltransferase: PSPTO_1748.
(7) 5-O-(1-Carboxyvinyl)-3-phosphoshikimate => Chorismate. 5-O-(1-Carboxyvinyl)-3-phosphoshikimate <=> Chorismate + Orthophosphate (R01714, EC 4.2.3.5). Catalysed by chorismate synthase: aroC (PSPTO_2043).

## Histidine biosynthesis, PRPP => histidine (module M00026, complete in this genome)
(1) 5-Phospho-alpha-D-ribose 1-diphosphate => 1-(5-Phospho-D-ribosyl)-ATP. 1-(5-Phospho-D-ribosyl)-ATP + Diphosphate <=> ATP + 5-Phospho-alpha-D-ribose 1-diphosphate (R01071, EC 2.4.2.17). Catalysed by ATP phosphoribosyltransferase: hisG (PSPTO_4439); ATP phosphoribosyltransferase regulatory subunit: PSPTO_4938.
(2) 1-(5-Phospho-D-ribosyl)-ATP => Phosphoribosyl-AMP. 1-(5-Phospho-D-ribosyl)-ATP + H2O <=> Phosphoribosyl-AMP + Diphosphate (R04035, EC 3.6.1.31). Catalysed by phosphoribosyl-ATP pyrophosphohydrolase: hisE (PSPTO_5154).
(3) Phosphoribosyl-AMP => 5-(5-Phospho-D-ribosylaminoformimino)-1-(5-phosphoribosyl)-imidazole-4-carboxamide. Phosphoribosyl-AMP + H2O <=> 5-(5-Phospho-D-ribosylaminoformimino)-1-(5-phosphoribosyl)-imidazole-4-carboxamide (R04037, EC 3.5.4.19). Catalysed by phosphoribosyl-AMP cyclohydrolase: hisI (PSPTO_5153).
(4) 5-(5-Phospho-D-ribosylaminoformimino)-1-(5-phosphoribosyl)-imidazole-4-carboxamide <=> N-(5'-Phospho-D-1'-ribulosylformimino)-5-amino-1-(5''-phospho-D-ribosyl)-4-imidazolecarboxamide (R04640, EC 5.3.1.16). Catalysed by phosphoribosylformimino-5-aminoimidazole carboxamide ribotide isomerase: hisA (PSPTO_5335).
(5) N-(5'-Phospho-D-1'-ribulosylformimino)-5-amino-1-(5''-phospho-D-ribosyl)-4-imidazolecarboxamide => D-erythro-1-(Imidazol-4-yl)glycerol 3-phosphate. N-(5'-Phospho-D-1'-ribulosylformimino)-5-amino-1-(5''-phospho-D-ribosyl)-4-imidazolecarboxamide + L-Glutamine <=> D-erythro-1-(Imidazol-4-yl)glycerol 3-phosphate + 1-(5'-Phosphoribosyl)-5-amino-4-imidazolecarboxamide + L-Glutamate (R04558, EC 4.3.2.10). Catalysed by imidazole glycerol-phosphate synthase subunit HisF: hisF (PSPTO_5334); imidazole glycerol-phosphate synthase subunit HisH: hisH (PSPTO_5337).
(6) D-erythro-1-(Imidazol-4-yl)glycerol 3-phosphate => 3-(Imidazol-4-yl)-2-oxopropyl phosphate. D-erythro-1-(Imidazol-4-yl)glycerol 3-phosphate <=> 3-(Imidazol-4-yl)-2-oxopropyl phosphate + H2O (R03457, EC 4.2.1.19). Catalysed by imidazoleglycerol-phosphate dehydratase: hisB (PSPTO_5338).
(7) 3-(Imidazol-4-yl)-2-oxopropyl phosphate => L-Histidinol phosphate. L-Histidinol phosphate + 2-Oxoglutarate <=> 3-(Imidazol-4-yl)-2-oxopropyl phosphate + L-Glutamate (R03243, EC 2.6.1.9). Catalysed by histidinol-phosphate aminotransferase: hisC (PSPTO_4437).
(8) L-Histidinol phosphate => L-Histidinol. Reaction R03013. No gene is listed for this step.
(9) L-Histidinol => L-Histidinal. L-Histidinol + NAD+ <=> L-Histidinal + NADH + H+ (R03012, EC 1.1.1.23). Catalysed by histidinol dehydrogenase: hisD (PSPTO_4438).
(10) L-Histidinal => L-Histidine. L-Histidinal + H2O + NAD+ <=> L-Histidine + NADH + H+ (R01163, EC 1.1.1.23). Catalysed by histidinol dehydrogenase: hisD.

## Tryptophan biosynthesis, chorismate => tryptophan (module M00023, complete in this genome)
(1) Chorismate => Anthranilate. Chorismate + Ammonia <=> Anthranilate + Pyruvate + H2O (R00985, EC 4.1.3.27). Catalysed by anthranilate synthase component I: trpE (PSPTO_0568); anthranilate synthase component II: trpG (PSPTO_0592). Alternatively: Chorismate + L-Glutamine <=> Anthranilate + Pyruvate + L-Glutamate (R00986, EC 4.1.3.27). Catalysed by anthranilate synthase component I: trpE; anthranilate synthase component II: trpG.
(2) Anthranilate => N-(5-Phospho-D-ribosyl)anthranilate. N-(5-Phospho-D-ribosyl)anthranilate + Diphosphate <=> Anthranilate + 5-Phospho-alpha-D-ribose 1-diphosphate (R01073, EC 2.4.2.18). Catalysed by anthranilate phosphoribosyltransferase: trpD (PSPTO_0593).
(3) N-(5-Phospho-D-ribosyl)anthranilate <=> 1-(2-Carboxyphenylamino)-1-deoxy-D-ribulose 5-phosphate (R03509, EC 5.3.1.24). Catalysed by phosphoribosylanthranilate isomerase: trpF (PSPTO_3816).
(4) 1-(2-Carboxyphenylamino)-1-deoxy-D-ribulose 5-phosphate => Indoleglycerol phosphate. 1-(2-Carboxyphenylamino)-1-deoxy-D-ribulose 5-phosphate <=> Indoleglycerol phosphate + CO2 + H2O (R03508, EC 4.1.1.48). Catalysed by indole-3-glycerol phosphate synthase: trpC (PSPTO_0594).
(5) Indoleglycerol phosphate => L-Tryptophan. L-Serine + Indoleglycerol phosphate <=> L-Tryptophan + D-Glyceraldehyde 3-phosphate + H2O (R02722, EC 4.2.1.20). Catalysed by tryptophan synthase alpha chain: trpA (PSPTO_0159); tryptophan synthase beta chain: trpB (PSPTO_0158).

## Ornithine biosynthesis, glutamate => ornithine (module M00028, complete in this genome)
(1) L-Glutamate => N-Acetyl-L-glutamate. Acetyl-CoA + L-Glutamate <=> CoA + N-Acetyl-L-glutamate (R00259, EC 2.3.1.1). Catalysed by glutamate N-acetyltransferase / amino-acid N-acetyltransferase: argJ (PSPTO_4399); amino-acid N-acetyltransferase: argA (PSPTO_0324).
(2) N-Acetyl-L-glutamate => N-Acetyl-L-glutamate 5-phosphate. ATP + N-Acetyl-L-glutamate <=> ADP + N-Acetyl-L-glutamate 5-phosphate (R02649, EC 2.7.2.8). Catalysed by acetylglutamate kinase: argB (PSPTO_0082).
(3) N-Acetyl-L-glutamate 5-phosphate => N-Acetyl-L-glutamate 5-semialdehyde. N-Acetyl-L-glutamate 5-semialdehyde + Orthophosphate + NADP+ <=> N-Acetyl-L-glutamate 5-phosphate + NADPH + H+ (R03443, EC 1.2.1.38). Catalysed by N-acetyl-gamma-glutamyl-phosphate reductase: argC (PSPTO_0604).
(4) N-Acetyl-L-glutamate 5-semialdehyde => N-Acetylornithine. N-Acetylornithine + 2-Oxoglutarate <=> N-Acetyl-L-glutamate 5-semialdehyde + L-Glutamate (R02283, EC 2.6.1.11). Catalysed by acetylornithine/N-succinyldiaminopimelate aminotransferase: argD-2.
(5) N-Acetylornithine => L-Ornithine. N-Acetylornithine + H2O <=> Acetate + L-Ornithine (R00669, EC 3.5.1.16). Catalysed by acetylornithine deacetylase: argE-1 (PSPTO_0256), argE-2 (PSPTO_0323). Alternatively: N-Acetylornithine + L-Glutamate <=> L-Ornithine + N-Acetyl-L-glutamate (R02282, EC 2.3.1.35). Catalysed by glutamate N-acetyltransferase / amino-acid N-acetyltransferase: argJ.

## Glycolysis, core module involving three-carbon compounds (module M00002, complete in this genome)
(1) Glycerone phosphate <=> D-Glyceraldehyde 3-phosphate. D-Glyceraldehyde 3-phosphate <=> Glycerone phosphate (R01015, EC 5.3.1.1). Catalysed by triosephosphate isomerase (TIM): tpiA (PSPTO_4494).
(2) D-Glyceraldehyde 3-phosphate <=> 3-Phospho-D-glyceroyl phosphate. D-Glyceraldehyde 3-phosphate + Orthophosphate + NAD+ <=> 3-Phospho-D-glyceroyl phosphate + NADH + H+ (R01061, EC 1.2.1.12). Catalysed by glyceraldehyde 3-phosphate dehydrogenase (phosphorylating): gap-1 (PSPTO_1287), gap-2 (PSPTO_2102).
(3) 3-Phospho-D-glyceroyl phosphate <=> 3-Phospho-D-glycerate. ATP + 3-Phospho-D-glycerate <=> ADP + 3-Phospho-D-glyceroyl phosphate (R01512, EC 2.7.2.3). Catalysed by phosphoglycerate kinase: pgk (PSPTO_0387).
(4) 3-Phospho-D-glycerate <=> 2-Phospho-D-glycerate. 2-Phospho-D-glycerate <=> 3-Phospho-D-glycerate (R01518, EC 5.4.2.12). Catalysed by 2,3-bisphosphoglycerate-independent phosphoglycerate mutase: gpmA (PSPTO_5327).
(5) 2-Phospho-D-glycerate <=> Phosphoenolpyruvate. 2-Phospho-D-glycerate <=> Phosphoenolpyruvate + H2O (R00658, EC 4.2.1.11). Catalysed by enolase 1/2/3: eno-1 (PSPTO_1554), eno-2 (PSPTO_4616).
(6) Phosphoenolpyruvate => Pyruvate. ATP + Pyruvate <=> ADP + Phosphoenolpyruvate (R00200, EC 2.7.1.40). Catalysed by pyruvate kinase: pyk (PSPTO_4337).

## Threonine biosynthesis, aspartate => homoserine => threonine (module M00018, complete in this genome)
(1) L-Aspartate => 4-Phospho-L-aspartate. Reaction R00480 (PSPTO_1843), as in step 1 of module M00016.
(2) 4-Phospho-L-aspartate => L-Aspartate 4-semialdehyde. Reaction R02291 (asd-1), as in step 2 of module M00016.
(3) L-Aspartate 4-semialdehyde => L-Homoserine. L-Homoserine + NAD+ <=> L-Aspartate 4-semialdehyde + NADH + H+ (R01773, EC 1.1.1.3). Catalysed by homoserine dehydrogenase: hom (PSPTO_1480). Alternatively: L-Homoserine + NADP+ <=> L-Aspartate 4-semialdehyde + NADPH + H+ (R01775, EC 1.1.1.3). Catalysed by homoserine dehydrogenase: hom.
(4) L-Homoserine => O-Phospho-L-homoserine. ATP + L-Homoserine <=> ADP + O-Phospho-L-homoserine (R01771, EC 2.7.1.39). Catalysed by phosphoserine / homoserine phosphotransferase: PSPTO_2281; homoserine kinase type II: thrB (PSPTO_0346).
(5) O-Phospho-L-homoserine => L-Threonine. O-Phospho-L-homoserine + H2O <=> L-Threonine + Orthophosphate (R01466, EC 4.2.3.1). Catalysed by threonine synthase: thrC (PSPTO_1481).

## Pentose phosphate pathway, non-oxidative phase, fructose-6P => ribose-5P (module M00007, complete in this genome)
(1) D-Fructose 6-phosphate + D-Glyceraldehyde 3-phosphate <=> D-Erythrose 4-phosphate + D-Xylulose 5-phosphate (R01067, EC 2.2.1.1). Catalysed by transketolase: tkt (PSPTO_0385), PSPTO_2401, PSPTO_2402.
(2) D-Erythrose 4-phosphate + D-Fructose 6-phosphate <=> Sedoheptulose 7-phosphate + D-Glyceraldehyde 3-phosphate. Sedoheptulose 7-phosphate + D-Glyceraldehyde 3-phosphate <=> D-Erythrose 4-phosphate + D-Fructose 6-phosphate (R08575, EC 2.2.1.2). Catalysed by transaldolase: tal (PSPTO_2119).
(3) Sedoheptulose 7-phosphate + D-Glyceraldehyde 3-phosphate <=> D-Ribose 5-phosphate + D-Xylulose 5-phosphate (R01641, EC 2.2.1.1). Catalysed by transketolase: tkt, PSPTO_2401, PSPTO_2402.
(4) D-Xylulose 5-phosphate <=> D-Ribulose 5-phosphate. D-Ribulose 5-phosphate <=> D-Xylulose 5-phosphate (R01529, EC 5.1.3.1). Catalysed by ribulose-phosphate 3-epimerase: rpe (PSPTO_0566).
(5) D-Ribulose 5-phosphate <=> D-Ribose 5-phosphate. D-Ribose 5-phosphate <=> D-Ribulose 5-phosphate (R01056, EC 5.3.1.6). Catalysed by ribose 5-phosphate isomerase A: rpiA (PSPTO_5289).

## Serine biosynthesis, glycerate-3P => serine (module M00020, complete in this genome)
(1) 3-Phospho-D-glycerate <=> 3-Phosphonooxypyruvate. 3-Phospho-D-glycerate + NAD+ <=> 3-Phosphonooxypyruvate + NADH + H+ (R01513, EC 1.1.1.95). Catalysed by D-3-phosphoglycerate dehydrogenase / 2-oxoglutarate reductase: serA (PSPTO_5294).
(2) 3-Phosphonooxypyruvate <=> O-Phospho-L-serine. O-Phospho-L-serine + 2-Oxoglutarate <=> 3-Phosphonooxypyruvate + L-Glutamate (R04173, EC 2.6.1.52). Catalysed by phosphoserine aminotransferase: serC (PSPTO_1746).
(3) O-Phospho-L-serine => L-Serine. O-Phospho-L-serine + H2O <=> L-Serine + Orthophosphate (R00582, EC 3.1.3.3). Catalysed by phosphoserine phosphatase: PSPTO_4957; phosphoserine / homoserine phosphotransferase: PSPTO_2281.

## Phenylalanine biosynthesis, chorismate => phenylpyruvate => phenylalanine (module M00024, complete in this genome)
(1) Chorismate <=> Prephenate (R01715, EC 5.4.99.5). Catalysed by chorismate mutase: aroH (PSPTO_0357); chorismate mutase / prephenate dehydratase: pheA (PSPTO_1747).
(2) Prephenate => Phenylpyruvate. Prephenate <=> Phenylpyruvate + H2O + CO2 (R01373, EC 4.2.1.51, 4.2.1.91). Catalysed by cyclohexadienyl dehydratase: PSPTO_1335; chorismate mutase / prephenate dehydratase: pheA.
(3) Phenylpyruvate => L-Phenylalanine. L-Phenylalanine + 2-Oxoglutarate <=> Phenylpyruvate + L-Glutamate (R00694, EC 2.6.1.1, 2.6.1.57, 2.6.1.9). Catalysed by aspartate aminotransferase: aspB (PSPTO_2925); histidinol-phosphate aminotransferase: hisC; aromatic-amino-acid transaminase: aspC (PSPTO_2163), tyrB (PSPTO_5339).

## Tyrosine biosynthesis, chorismate => arogenate => tyrosine (module M00040, complete in this genome)
(1) Chorismate => Prephenate. Reaction R01715 (aroH, pheA), as in step 1 of module M00024.
(2) Prephenate => L-Arogenate. Oxaloacetate + L-Arogenate <=> L-Aspartate + Prephenate (R01731, EC 2.6.1.57). Catalysed by aromatic-amino-acid transaminase: aspC, tyrB.
(3) L-Arogenate => L-Tyrosine. L-Arogenate + NAD+ <=> L-Tyrosine + CO2 + NADH + H+ (R00732, EC 1.3.1.43). Catalysed by cyclohexadieny/prephenate dehydrogenase / 3-phosphoshikimate 1-carboxyvinyltransferase: PSPTO_1748.

## Citrate cycle, first carbon oxidation, oxaloacetate => 2-oxoglutarate (module M00010, complete in this genome)
(1) Oxaloacetate + Acetyl-CoA => Citrate. Citrate + CoA <=> Acetyl-CoA + H2O + Oxaloacetate (R00351, EC 2.3.3.1, 2.3.3.5). Catalysed by citrate synthase: gltA (PSPTO_2194); 2-methylcitrate synthase: prpC (PSPTO_2288).
(2) Citrate => Isocitrate. Citrate <=> cis-Aconitate + H2O (R01325, EC 4.2.1.3). Catalysed by aconitate hydratase: acnA (PSPTO_2016); aconitate hydratase 2 / 2-methylisocitrate dehydratase: acnB (PSPTO_3752). Then: Isocitrate <=> cis-Aconitate + H2O (R01900, EC 4.2.1.3). Catalysed by aconitate hydratase: acnA; aconitate hydratase 2 / 2-methylisocitrate dehydratase: acnB. Alternatively: Citrate <=> Isocitrate (R01324, EC 4.2.1.3). Catalysed by aconitate hydratase: acnA; aconitate hydratase 2 / 2-methylisocitrate dehydratase: acnB.
(3) Isocitrate => 2-Oxoglutarate. Isocitrate + NADP+ <=> Oxalosuccinate + NADPH + H+ (R01899, EC 1.1.1.42). Catalysed by isocitrate dehydrogenase: PSPTO_3356. Then: Oxalosuccinate <=> 2-Oxoglutarate + CO2 (R00268, EC 1.1.1.42). Catalysed by isocitrate dehydrogenase: PSPTO_3356. Alternatively: Isocitrate + NADP+ <=> 2-Oxoglutarate + CO2 + NADPH + H+ (R00267, EC 1.1.1.42). Catalysed by isocitrate dehydrogenase: PSPTO_3356.

## Proline biosynthesis, glutamate => proline (module M00015, complete in this genome)
(1) L-Glutamate => L-Glutamyl 5-phosphate. ATP + L-Glutamate <=> ADP + L-Glutamyl 5-phosphate (R00239, EC 2.7.2.11). Catalysed by glutamate 5-kinase: proB (PSPTO_0800).
(2) L-Glutamyl 5-phosphate => L-Glutamate 5-semialdehyde. L-Glutamate 5-semialdehyde + Orthophosphate + NADP+ <=> L-Glutamyl 5-phosphate + NADPH + H+ (R03313, EC 1.2.1.41). Catalysed by glutamate-5-semialdehyde dehydrogenase: proA (PSPTO_4829).
(3) L-Glutamate 5-semialdehyde => (S)-1-Pyrroline-5-carboxylate. L-Glutamate 5-semialdehyde <=> (S)-1-Pyrroline-5-carboxylate + H2O (R03314). Non-enzymatic.
(4) (S)-1-Pyrroline-5-carboxylate => L-Proline. L-Proline + NADP+ <=> (S)-1-Pyrroline-5-carboxylate + NADPH + H+ (R01251, EC 1.5.1.2). Catalysed by pyrroline-5-carboxylate reductase: proC (PSPTO_5047).

## Arginine biosynthesis, ornithine => arginine (module M00844, complete in this genome)
(1) Carbamoyl phosphate + L-Ornithine => L-Citrulline. Carbamoyl phosphate + L-Ornithine <=> Orthophosphate + L-Citrulline (R01398, EC 2.1.3.3). Catalysed by ornithine carbamoyltransferase: argF (PSPTO_4164).
(2) L-Citrulline + L-Aspartate => N-(L-Arginino)succinate. ATP + L-Citrulline + L-Aspartate <=> AMP + Diphosphate + N-(L-Arginino)succinate (R01954, EC 6.3.4.5). Catalysed by argininosuccinate synthase: argG (PSPTO_4155).
(3) N-(L-Arginino)succinate => L-Arginine + Fumarate. N-(L-Arginino)succinate <=> Fumarate + L-Arginine (R01086, EC 4.3.2.1). Catalysed by argininosuccinate lyase: argH (PSPTO_0125).

## Cysteine biosynthesis, serine => cysteine (module M00021, complete in this genome)
(1) L-Serine => O-Acetyl-L-serine. L-Serine + Acetyl-CoA <=> O-Acetyl-L-serine + CoA (R00586, EC 2.3.1.30). Catalysed by serine O-acetyltransferase: cysE (PSPTO_1421), PSPTO_5178.
(2) O-Acetyl-L-serine + Hydrogen sulfide => L-Cysteine. O-Acetyl-L-serine + Hydrogen sulfide <=> L-Cysteine + Acetate (R00897, EC 2.5.1.47). Catalysed by cysteine synthase: cysK (PSPTO_3902).

## Methionine biosynthesis, aspartate => homoserine => methionine (module M00017, partly present)
(1) L-Aspartate => 4-Phospho-L-aspartate. Reaction R00480 (PSPTO_1843), as in step 1 of module M00016.
(2) 4-Phospho-L-aspartate => L-Aspartate 4-semialdehyde. Reaction R02291 (asd-1), as in step 2 of module M00016.
(3) L-Aspartate 4-semialdehyde => L-Homoserine. Reaction R01773 (hom), as in step 3 of module M00018. Alternatively: Reaction R01775 (hom), as in step 3 of module M00018.
(4) L-Homoserine => O-Succinyl-L-homoserine. Succinyl-CoA + L-Homoserine <=> CoA + O-Succinyl-L-homoserine (R01777, EC 2.3.1.46). Catalysed by homoserine O-acetyltransferase/O-succinyltransferase: PSPTO_5049.
(5) O-Succinyl-L-homoserine => L-Cystathionine. Reaction R03260. No gene is listed for this step.
(6) From the product of step 3: L-Homoserine => O-Phospho-L-homoserine. Reaction R01771 (PSPTO_2281, thrB), as in step 4 of module M00018.
(7) O-Phospho-L-homoserine => L-Cystathionine. Reaction R13363. No gene is listed for this step.
(8) L-Cystathionine => L-Homocysteine. L-Cystathionine + H2O <=> L-Homocysteine + Ammonia + Pyruvate (R01286, EC 4.4.1.13). Catalysed by cysteine-S-conjugate beta-lyase: metC-1 (PSPTO_0701), PSPTO_2632, metC-2 (PSPTO_4265).
(9) L-Homocysteine => L-Methionine. 5-Methyltetrahydrofolate + L-Homocysteine <=> Tetrahydrofolate + L-Methionine (R00946, EC 2.1.1.13). Catalysed by 5-methyltetrahydrofolate--homocysteine methyltransferase: metH (PSPTO_2732). Alternatively: 5-Methyltetrahydropteroyltri-L-glutamate + L-Homocysteine <=> Tetrahydropteroyltri-L-glutamate + L-Methionine (R04405, EC 2.1.1.14). Catalysed by 5-methyltetrahydropteroyltriglutamate--homocysteine methyltransferase: metE (PSPTO_4179).

## Tyrosine biosynthesis, chorismate => HPP => tyrosine (module M00025, partly present)
(1) Chorismate => Prephenate. Reaction R01715 (aroH, pheA), as in step 1 of module M00024.
(2) Prephenate => 3-(4-Hydroxyphenyl)pyruvate. Prephenate + NAD+ <=> 3-(4-Hydroxyphenyl)pyruvate + CO2 + NADH + H+ (R01728, EC 1.3.1.12). Catalysed by cyclohexadieny/prephenate dehydrogenase / 3-phosphoshikimate 1-carboxyvinyltransferase: PSPTO_1748.
(3) 3-(4-Hydroxyphenyl)pyruvate => L-Tyrosine. L-Tyrosine + 2-Oxoglutarate <=> 3-(4-Hydroxyphenyl)pyruvate + L-Glutamate (R00734, EC 2.6.1.1, 2.6.1.57, 2.6.1.9). Catalysed by aspartate aminotransferase: aspB; histidinol-phosphate aminotransferase: hisC; aromatic-amino-acid transaminase: aspC, tyrB.

## Isoleucine biosynthesis, pyruvate => 2-oxobutanoate (module M00535, partly present)
(1) Pyruvate => (R)-2-Methylmalate. Reaction R07399. No gene is listed for this step.
(2) (R)-2-Methylmalate => 2-Methylmaleate. (R)-2-Methylmalate <=> 2-Methylmaleate + H2O (R03896, EC 4.2.1.35). Catalysed by 3-isopropylmalate/(R)-2-methylmalate dehydratase large subunit: leuC (PSPTO_2173); 3-isopropylmalate/(R)-2-methylmalate dehydratase small subunit: leuD (PSPTO_2174).
(3) 2-Methylmaleate => D-erythro-3-Methylmalate. 2-Methylmaleate + H2O <=> D-erythro-3-Methylmalate (R03898, EC 4.2.1.35). Catalysed by 3-isopropylmalate/(R)-2-methylmalate dehydratase large subunit: leuC; 3-isopropylmalate/(R)-2-methylmalate dehydratase small subunit: leuD.
(4) D-erythro-3-Methylmalate => 2-Oxobutanoate. 2-Oxobutanoate + CO2 + NADH + H+ <=> D-erythro-3-Methylmalate + NAD+ (R00994, EC 1.1.1.85). Catalysed by 3-isopropylmalate dehydrogenase: leuB (PSPTO_2175).

## Further reactions
  N-Acetyl-L-citrulline => L-Citrulline. N-Acetyl-L-citrulline + H2O <=> Acetate + L-Citrulline (R09107, EC 3.5.1.16). Catalysed by acetylornithine deacetylase: argE-1, argE-2.
  L-Threonine => 2-Oxobutanoate. L-Threonine <=> 2-Oxobutanoate + Ammonia (R00996, EC 4.3.1.19). Catalysed by threonine dehydratase: ilvA-1 (PSPTO_3806), ilvA-2 (PSPTO_5288).
  L-Methionine => S-Adenosyl-L-methionine. Orthophosphate + Diphosphate + S-Adenosyl-L-methionine <=> ATP + L-Methionine + H2O (R00177, EC 2.5.1.6). Catalysed by S-adenosylmethionine synthetase: metK (PSPTO_0383).
  D-Fructose 1,6-bisphosphate <=> D-Glyceraldehyde 3-phosphate. D-Fructose 1,6-bisphosphate <=> Glycerone phosphate + D-Glyceraldehyde 3-phosphate (R01068, EC 4.1.2.13). Catalysed by fructose-bisphosphate aldolase, class II: fba (PSPTO_0390).
  L-Arogenate => L-Phenylalanine. L-Arogenate <=> L-Phenylalanine + H2O + CO2 (R00691, EC 4.2.1.51, 4.2.1.91). Catalysed by cyclohexadienyl dehydratase: PSPTO_1335; chorismate mutase / prephenate dehydratase: pheA.
  L-Serine + L-Homocysteine => L-Cystathionine. L-Serine + L-Homocysteine <=> L-Cystathionine + H2O (R01290, EC 4.2.1.22). Catalysed by cystathionine beta-synthase: PSPTO_2430.
  D-Ribose 5-phosphate => 5-Phospho-alpha-D-ribose 1-diphosphate. ATP + D-Ribose 5-phosphate <=> AMP + 5-Phospho-alpha-D-ribose 1-diphosphate (R01049, EC 2.7.6.1). Catalysed by ribose-phosphate pyrophosphokinase: prsA (PSPTO_1104).
  L-Aspartate 4-semialdehyde => L-2,4-Diaminobutanoate. L-Glutamate + L-Aspartate 4-semialdehyde <=> 2-Oxoglutarate + L-2,4-Diaminobutanoate (R06977, EC 2.6.1.76). Catalysed by diaminobutyrate-2-oxoglutarate transaminase: daT (PSPTO_2136).
  Pyruvate => Oxaloacetate. ATP + Pyruvate + HCO3- <=> ADP + Orthophosphate + Oxaloacetate (R00344, EC 6.4.1.1). Catalysed by pyruvate carboxylase subunit A: PSPTO_5511; pyruvate carboxylase subunit B: oadA (PSPTO_5510).
  3-Methyl-2-oxobutanoic acid => alpha-Isopropylmalate. alpha-Isopropylmalate + CoA <=> Acetyl-CoA + 3-Methyl-2-oxobutanoic acid + H2O (R01213, EC 2.3.3.13). Catalysed by 2-isopropylmalate synthase: leuA (PSPTO_1444).
  alpha-Isopropylmalate => (2R,3S)-3-Isopropylmalate. (2R,3S)-3-Isopropylmalate <=> alpha-Isopropylmalate (R10170, EC 4.2.1.33). Catalysed by 3-isopropylmalate/(R)-2-methylmalate dehydratase large subunit: leuC; 3-isopropylmalate/(R)-2-methylmalate dehydratase small subunit: leuD.
  (2R,3S)-3-Isopropylmalate => 4-Methyl-2-oxopentanoate. (2R,3S)-3-Isopropylmalate + NAD+ <=> 4-Methyl-2-oxopentanoate + CO2 + NADH + H+ (R10052, EC 1.1.1.85). Catalysed by 3-isopropylmalate dehydrogenase: leuB.
  L-Aspartate <=> Oxaloacetate. L-Aspartate + 2-Oxoglutarate <=> Oxaloacetate + L-Glutamate (R00355, EC 2.6.1.1). Catalysed by aspartate aminotransferase: aspB.
  L-Aspartate => L-Asparagine. ATP + L-Aspartate + L-Glutamine + H2O <=> AMP + Diphosphate + L-Asparagine + L-Glutamate (R00578, EC 6.3.5.4). Catalysed by asparagine synthase (glutamine-hydrolysing): asnB (PSPTO_1633).
  L-Glutamate => L-Glutamine. ATP + L-Glutamate + Ammonia <=> ADP + Orthophosphate + L-Glutamine (R00253, EC 6.3.1.2). Catalysed by glutamine synthetase: glnA-1 (PSPTO_0359), PSPTO_1921, PSPTO_5309, PSPTO_5310.
  L-Glutamine => L-Glutamate. 2 L-Glutamate + NADP+ <=> L-Glutamine + 2-Oxoglutarate + NADPH + H+ (R00114, EC 1.4.1.13). Catalysed by glutamate synthase (NADPH) large chain: gltB (PSPTO_5123); glutamate synthase (NADPH) small chain: gltD (PSPTO_5121).
  L-Threonine <=> Glycine. L-Threonine <=> Glycine + Acetaldehyde (R00751, EC 4.1.2.48). Catalysed by threonine aldolase: PSPTO_0410, PSPTO_1841.
  Glycine <=> L-Serine. 5,10-Methylenetetrahydrofolate + Glycine + H2O <=> Tetrahydrofolate + L-Serine (R00945, EC 2.1.2.1). Catalysed by glycine hydroxymethyltransferase: glyA-1 (PSPTO_0461), PSPTO_2427, glyA-2 (PSPTO_4632).
  L-Serine => Pyruvate. L-Serine <=> Pyruvate + Ammonia (R00220, EC 4.3.1.17, 4.3.1.19). Catalysed by L-serine dehydratase: sdaA (PSPTO_1886); threonine dehydratase: ilvA-1, ilvA-2.
  2-Oxoglutarate <=> L-Glutamate. L-Alanine + 2-Oxoglutarate <=> Pyruvate + L-Glutamate (R00258, EC 2.6.1.2). Catalysed by alanine-synthesizing transaminase: PSPTO_1779.
  (S)-1-Pyrroline-5-carboxylate => L-Proline. L-Proline + NAD+ <=> (S)-1-Pyrroline-5-carboxylate + NADH + H+ (R01248, EC 1.5.1.2). Catalysed by pyrroline-5-carboxylate reductase: proC.
  O-Phospho-L-serine => L-Cysteine. O-Phospho-L-serine + Hydrogen sulfide <=> L-Cysteine + Orthophosphate (R07274, EC 2.5.1.47). Catalysed by cysteine synthase: cysK.
  L-Phenylalanine => L-Tyrosine. Tetrahydrobiopterin + L-Phenylalanine + Oxygen <=> Dihydrobiopterin + L-Tyrosine + H2O (R01795, EC 1.14.16.1). Catalysed by phenylalanine-4-hydroxylase: phhA (PSPTO_1822).
  O-Acetyl-L-serine => S-Sulfo-L-cysteine. O-Acetyl-L-serine + Thiosulfate <=> S-Sulfo-L-cysteine + Acetate (R03132, EC 2.5.1.144). Catalysed by S-sulfo-L-cysteine synthase (O-acetyl-L-serine-dependent): cysM (PSPTO_1692).
  L-Histidinol => L-Histidine. L-Histidinol + 2 NAD+ + H2O <=> L-Histidine + 2 NADH + 2 H+ (R01158, EC 1.1.1.23). Catalysed by histidinol dehydrogenase: hisD.
  L-Leucine <=> 4-Methyl-2-oxopentanoate. L-Leucine + 2-Oxoglutarate <=> 4-Methyl-2-oxopentanoate + L-Glutamate (R01090, EC 2.6.1.42). Catalysed by branched-chain amino acid aminotransferase: ilvE.

## Modules complete in this genome
  Valine/isoleucine biosynthesis, pyruvate => valine / 2-oxobutanoate => isoleucine (M00019)
  Serine biosynthesis, glycerate-3P => serine (M00020)
  Cysteine biosynthesis, serine => cysteine (M00021)
  Shikimate pathway, phosphoenolpyruvate + erythrose-4P => chorismate (M00022)
  Tryptophan biosynthesis, chorismate => tryptophan (M00023)
  Phenylalanine biosynthesis, chorismate => phenylpyruvate => phenylalanine (M00024)
  Histidine biosynthesis, PRPP => histidine (M00026)
  Ornithine biosynthesis, glutamate => ornithine (M00028)
  Tyrosine biosynthesis, chorismate => arogenate => tyrosine (M00040)
  Citrate cycle, first carbon oxidation, oxaloacetate => 2-oxoglutarate (M00010)
  Glycolysis, core module involving three-carbon compounds (M00002)
  PRPP biosynthesis, ribose-5P => PRPP (M00005)
  Pentose phosphate pathway, non-oxidative phase, fructose-6P => ribose-5P (M00007)
  Proline biosynthesis, glutamate => proline (M00015)
  Lysine biosynthesis, succinyl-DAP pathway, aspartate => lysine (M00016)
  Threonine biosynthesis, aspartate => homoserine => threonine (M00018)
  Isoleucine biosynthesis, threonine => 2-oxobutanoate => isoleucine (M00570)
  Leucine biosynthesis, 2-oxoisovalerate => 2-oxoisocaproate (M00432)
  Arginine biosynthesis, ornithine => arginine (M00844)
